Cardiolipin Biosynthesis CL(18:1(11Z)/16:1(9Z)/22:6(4Z,7Z,10Z,13Z,16Z,19Z)/18:1(11Z)) (SMP0093965, PW094986)

Organism: Rattus norvegicus
Category: Metabolic

Description:
Cardiolipin (CL) is an important component of the inner mitochondrial membrane where it constitutes about 20% of the total lipid composition. It is essential for the optimal function of numerous enzymes that are involved in mitochondrial energy metabolism (Wikipedia). Cardiolipin biosynthesis occurs mainly in the mitochondria, but there also exists an alternative synthesis route for CDP-diacylglycerol that takes place in the endoplasmic reticulum. This second route may supplement this pathway. All membrane-localized enzymes are coloured dark green in the image. First, dihydroxyacetone phosphate (or glycerone phosphate) from glycolysis is used by the cytosolic enzyme glycerol-3-phosphate dehydrogenase [NAD(+)] to synthesize sn-glycerol 3-phosphate. Second, the mitochondrial outer membrane enzyme glycerol-3-phosphate acyltransferase esterifies an acyl-group to the sn-1 position of sn-glycerol 3-phosphate to form 1-acyl-sn-glycerol 3-phosphate (lysophosphatidic acid or LPA). Third, the enzyme 1-acyl-sn-glycerol-3-phosphate acyltransferase converts LPA into phosphatidic acid (PA or 1,2-diacyl-sn-glycerol 3-phosphate) by esterifying an acyl-group to the sn-2 position of the glycerol backbone. PA is then transferred to the inner mitochondrial membrane to continue cardiolipin synthesis. Fourth, magnesium-dependent phosphatidate cytidylyltransferase catalyzes the conversion of PA into CDP-diacylglycerol. Fifth, CDP-diacylglycerol--glycerol-3-phosphate 3-phosphatidyltransferase synthesizes phosphatidylglycerophosphate (PGP). Sixth, phosphatidylglycerophosphatase and protein-tyrosine phosphatase dephosphorylates PGP to form phosphatidylglycerol (PG). Last, cardiolipin synthase catalyzes the synthesis of cardiolipin by transferring a phosphatidyl group from a second CDP-diacylglycerol to PG. It requires a divalent metal cation cofactor.

Steps:
1. NADH + Dihydroxyacetone phosphate + Hydrogen Ion => NAD + Glycerol 3-phosphate; catalysed by Glycerol-3-phosphate dehydrogenase [NAD(+)], cytoplasmic (Gpd1l)
2. Glycerol 3-phosphate + cis-Vaccenoyl-CoA => Coenzyme A + LPA(18:1(11Z)/0:0); catalysed by Glycerol-3-phosphate acyltransferase 2, mitochondrial (Gpat2)
3. Palmitoleyl-CoA + LPA(18:1(11Z)/0:0) => Coenzyme A + PA(18:1(11Z)/16:1(9Z)); catalysed by 1-acylglycerol-3-phosphate O-acyltransferase 1
4. Transport: PA(18:1(11Z)/16:1(9Z)) [Mitochondrial Outer Membrane] => PA(18:1(11Z)/16:1(9Z)) [Mitochondrial Inner Membrane]
5. Cytidine triphosphate + PA(18:1(11Z)/16:1(9Z)) => CDP-DG(18:1(11Z)/16:1(9Z)) + Pyrophosphate; catalysed by Phosphatidate cytidylyltransferase (Cds2); EC 2.7.7.41
6. CDP-DG(18:1(11Z)/16:1(9Z)) + Glycerol 3-phosphate => Cytidine monophosphate + PGP(18:1(11Z)/16:1(9Z)); catalysed by CDP-diacylglycerol--glycerol-3-phosphate 3-phosphatidyltransferase (Pgs1); EC 2.7.8.5
7. Water + PGP(18:1(11Z)/16:1(9Z)) => PG(18:1(11Z)/16:1(9Z)) + Phosphate; catalysed by Phosphatidylglycerophosphatase and protein-tyrosine phosphatase 1 (Ptpmt1)
8. PG(18:1(11Z)/16:1(9Z)) + CDP-DG(22:6(4Z,7Z,10Z,13Z,16Z,19Z)/18:1(11Z)) => Cytidine monophosphate + CL(18:1(11Z)/16:1(9Z)/22:6(4Z,7Z,10Z,13Z,16Z,19Z)/18:1(11Z)); catalysed by Cardiolipin synthase (CMP-forming) (Crls1)

Linked pathways:
Glycolysis via Dihydroxyacetone phosphate

Proteins:
Phosphatidate cytidylyltransferase (Cds2, G3V8W2); Phosphatidylglycerophosphatase and protein-tyrosine phosphatase 1 (Ptpmt1, G3V7B6); CDP-diacylglycerol--glycerol-3-phosphate 3-phosphatidyltransferase (Pgs1, D4A5W8); Cardiolipin synthase (CMP-forming) (Crls1, Q5U2V5); Glycerol-3-phosphate dehydrogenase [NAD(+)] (Gpd1l, D3ZAP9); Glycerol-3-phosphate acyltransferase 2, mitochondrial (Gpat2, D3ZI76); 1-acylglycerol-3-phosphate O-acyltransferase 1

Metabolites:
CDP-DG(18:1(11Z)/16:1(9Z)); CDP-DG(22:6(4Z,7Z,10Z,13Z,16Z,19Z)/18:1(11Z)); CL(18:1(11Z)/16:1(9Z)/22:6(4Z,7Z,10Z,13Z,16Z,19Z)/18:1(11Z)); Coenzyme A; Cytidine monophosphate; Cytidine triphosphate; Dihydroxyacetone phosphate; Glycerol 3-phosphate; Hydrogen Ion; LPA(18:1(11Z)/0:0); NAD; NADH; PA(18:1(11Z)/16:1(9Z)); PG(18:1(11Z)/16:1(9Z)); PGP(18:1(11Z)/16:1(9Z)); Palmitoleyl-CoA; Phosphate; Pyrophosphate; Water; cis-Vaccenoyl-CoA